Propanoate metabolism in Phocaeicola massiliensis
Subsystem of Bacteroides_massiliensis_B846dnLKV334 (opencobra/cobratoolbox), a genome-scale metabolic model of Phocaeicola massiliensis. It holds 10 reactions and 16 genes.

1. Acetoacetyl Coenzyme A:Acetate Coa-Transferase, EC 6.2.1.16
   acetoacetate + ATP + Coenzyme A => Acetoacetyl-CoA + AMP + Diphosphate  (cytosol)
   Genes: unknown gene and (g.29559.CDS.2887 or g.29559.CDS.1409 or g.29559.CDS.2932 or g.29559.CDS.212 or g.29559.CDS.2675 or g.29559.CDS.1834)

2. 2-Methylisocitrate Dehydratase, EC 4.2.1.99
   (Z)-but-2-ene-1,2,3-tricarboxylate + Water <=> (2S,3R)-3-hydroxybutane-1,2,3-tricarboxylate  (cytosol)
   Genes: g.29559.CDS.823 or g.29559.CDS.956

3. Methylmalonyl-CoA mutase
   Succinyl-CoA <=> (R)-methylmalonyl-CoA(5-)  (cytosol)
   Genes: g.29559.CDS.734 or g.29559.CDS.970

4. methylmalonyl-CoA epimerase, EC 5.1.99.1
   (R)-methylmalonyl-CoA(5-) <=> (S)-methylmalonyl-CoA(5-)  (cytosol)
   Genes: g.29559.CDS.919

5. S 2 Methyl 3 oxopropanoyl CoA pyruvate carboxyltransferase
   (S)-methylmalonyl-CoA(5-) + pyruvate <=> Oxaloacetate + Propanoyl-CoA  (cytosol)
   Genes: g.29559.CDS.1597

6. Malonyl CoA pyruvate carboxytransferase
   Malonyl-CoA + pyruvate <=> Acetyl-CoA + Oxaloacetate  (cytosol)
   Genes: g.29559.CDS.1597

7. Phosphate acetyltransferase, EC 2.3.1.222, 2.3.1.8
   hydrogenphosphate + Propanoyl-CoA => Coenzyme A + Propanoyl phosphate  (cytosol)
   Genes: g.29559.CDS.2031

8. Propionate kinase, EC 2.7.2.15
   ADP + Propanoyl phosphate <=> ATP + propionate  (cytosol)
   Genes: g.29559.CDS.2923

9. 3-Oxopropanoate:NADP+ oxidoreductase (decarboxylating, CoA-acetylating)
   Coenzyme A + 3-oxopropanoate + Nicotinamide adenine dinucleotide phosphate <=> proton + Malonyl-CoA + Nicotinamide adenine dinucleotide phosphate - reduced  (cytosol)
   Genes: g.29559.CDS.294

10. 2-Oxobutanoate formate lyase, EC 2.3.1, 2.3.1.54
   2-Oxobutanoate + Coenzyme A => Formate + Propanoyl-CoA  (cytosol)
   Genes: g.29559.CDS.639